One subsystem of AGORA2 Escherichia coli 8 0569, a genome-scale metabolic model of Escherichia coli 8 0569, version 2.01: 1157 reactions (part 4 of 6).

reaction | equation | compartment | EC | gene rule | PMID
glycine betaine diffusion extracellular to periplasm | glycine betaine [extracellular space] <-> glycine betaine [periplasm] | several | - | - | -
Glycine betaine transport via ABC system, periplasmatic | ATP [cytosol] + glycine betaine [periplasm] + H2O [cytosol] -> ADP [cytosol] + glycine betaine [cytosol] + H+ [cytosol] + phosphate [cytosol] | several | - | - | -
Glycine betaine transport via proton symport, reversible, periplasmatic | glycine betaine [periplasm] + H+ [periplasm] <-> glycine betaine [cytosol] + H+ [cytosol] | several | - | - | -
Glycerol 3-phosphate diffusion extracellular to periplasm | Glycerol 3-phosphate [extracellular space] <-> Glycerol 3-phosphate [periplasm] | several | - | - | -
sn-Glycerol 3-phosphate transport via ABC system, periplasmatic | ATP [cytosol] + Glycerol 3-phosphate [periplasm] + H2O [cytosol] -> ADP [cytosol] + Glycerol 3-phosphate [cytosol] + H+ [cytosol] + phosphate [cytosol] | several | 3.6.3.20 | - | -
glycerol-3-phosphate transport in via proton symport irreversible, periplasmatic | Glycerol 3-phosphate [periplasm] + H+ [periplasm] -> Glycerol 3-phosphate [cytosol] + H+ [cytosol] | several | - | - | -
glycolate diffusion extracellular to periplasm | glycolate [extracellular space] <-> glycolate [periplasm] | several | - | - | -
glycolate transport via proton symport, reversible, periplasmatic | glycolate [periplasm] + H+ [periplasm] <-> glycolate [cytosol] + H+ [cytosol] | several | - | - | -
Gly-Cys diffusion extracellular to periplasm | Gly-Cys [extracellular space] <-> Gly-Cys [periplasm] | several | - | - | -
Gly-Cys ABC transporter, periplasmatic | ATP [cytosol] + Gly-Cys [periplasm] + H2O [cytosol] -> ADP [cytosol] + Gly-Cys [cytosol] + H+ [cytosol] + phosphate [cytosol] | several | - | - | -
Glycerol diffusion extracellular to periplasm | Glycerol [extracellular space] <-> Glycerol [periplasm] | several | - | - | -
Glycerol Transport via Channel, periplasmatic | Glycerol [cytosol] <-> Glycerol [periplasm] | several | - | - | -
Glycyl-L-glutamine diffusion extracellular to periplasm | Glycyl-L-glutamine [extracellular space] <-> Glycyl-L-glutamine [periplasm] | several | - | - | -
Glycyl-L-glutamine transport via ABC system, periplasmatic | ATP [cytosol] + Glycyl-L-glutamine [periplasm] + H2O [cytosol] -> ADP [cytosol] + Glycyl-L-glutamine [cytosol] + H+ [cytosol] + phosphate [cytosol] | several | - | - | -
Glycyl-L-glutamate diffusion extracellular to periplasm | Glycyl-L-glutamate [extracellular space] <-> Glycyl-L-glutamate [periplasm] | several | - | - | -
Glycyl-L-glutamate transport via ABC system, periplasmatic | ATP [cytosol] + Glycyl-L-glutamate [periplasm] + H2O [cytosol] -> ADP [cytosol] + Glycyl-L-glutamate [cytosol] + H+ [cytosol] + phosphate [cytosol] | several | - | - | -
Glycylleucine diffusion extracellular to periplasm | Glycylleucine [extracellular space] <-> Glycylleucine [periplasm] | several | - | - | -
Transport of Glycylleucine by the Apical Pept1 Amino Acid Transporters, periplasmatic | Glycylleucine [periplasm] + H+ [periplasm] -> Glycylleucine [cytosol] + H+ [cytosol] | several | - | - | -
Glycyl-L-methionine diffusion extracellular to periplasm | Glycyl-L-methionine [extracellular space] <-> Glycyl-L-methionine [periplasm] | several | - | - | -
Glycyl-L-methionine transport via ABC system, periplasmatic | ATP [cytosol] + Glycyl-L-methionine [periplasm] + H2O [cytosol] -> ADP [cytosol] + Glycyl-L-methionine [cytosol] + H+ [cytosol] + phosphate [cytosol] | several | - | - | -
Glycylphenylalanine diffusion extracellular to periplasm | Glycylphenylalanine [extracellular space] <-> Glycylphenylalanine [periplasm] | several | - | - | -
Glycyl-L-phenylalanine transport via ABC system, periplasmatic | ATP [cytosol] + Glycylphenylalanine [periplasm] + H2O [cytosol] -> ADP [cytosol] + Glycylphenylalanine [cytosol] + H+ [cytosol] + phosphate [cytosol] | several | - | - | -
Glycylproline diffusion extracellular to periplasm | Glycylproline [extracellular space] <-> Glycylproline [periplasm] | several | - | - | -
Glycyl-L-proline transport via ABC system, periplasmatic | ATP [cytosol] + Glycylproline [periplasm] + H2O [cytosol] -> ADP [cytosol] + Glycylproline [cytosol] + H+ [cytosol] + phosphate [cytosol] | several | - | - | -
Glycyl-L-tyrosine diffusion extracellular to periplasm | Glycyl-L-tyrosine [extracellular space] <-> Glycyl-L-tyrosine [periplasm] | several | - | - | -
Glycyl-L-tyrosine transport via ABC system, periplasmatic | ATP [cytosol] + Glycyl-L-tyrosine [periplasm] + H2O [cytosol] -> ADP [cytosol] + Glycyl-L-tyrosine [cytosol] + H+ [cytosol] + phosphate [cytosol] | several | - | - | -
Glycine diffusion extracellular to periplasm | Glycine [extracellular space] <-> Glycine [periplasm] | several | - | - | -
Glycine Reversible Transport via Proton Symport, periplasmatic | Glycine [periplasm] + H+ [periplasm] <-> Glycine [cytosol] + H+ [cytosol] | several | - | - | -
Gemfibrozil 1-O-Beta-Glucuronide diffusion extracellular to periplasm | Gemfibrozil 1-O-Beta-Glucuronide [extracellular space] <-> Gemfibrozil 1-O-Beta-Glucuronide [periplasm] | several | - | - | -
Glucuronate transport in via proton symport Gemfibrozil 1-O-Beta-Glucuronide, periplasmatic | Gemfibrozil 1-O-Beta-Glucuronide [periplasm] + H+ [periplasm] -> Gemfibrozil 1-O-Beta-Glucuronide [cytosol] + H+ [cytosol] | several | - | - | -
M3 Glucuronide diffusion extracellular to periplasm | M3 Glucuronide [extracellular space] <-> M3 Glucuronide [periplasm] | several | - | - | -
Glucuronate transport in via proton symport M3 Glucuronide, periplasmatic | M3 Glucuronide [periplasm] + H+ [periplasm] -> M3 Glucuronide [cytosol] + H+ [cytosol] | several | - | - | -
beta-glucuronidase reaction product export Gemfibrozil M3 (Benzoic Acid Metabolite), periplasmatic | Gemfibrozil M3 (Benzoic Acid Metabolite) [cytosol] -> Gemfibrozil M3 (Benzoic Acid Metabolite) [periplasm] | several | - | - | -
Gemfibrozil M3 (Benzoic Acid Metabolite) diffusion extracellular to periplasm | Gemfibrozil M3 (Benzoic Acid Metabolite) [extracellular space] <-> Gemfibrozil M3 (Benzoic Acid Metabolite) [periplasm] | several | - | - | -
M2 Glucuronide diffusion extracellular to periplasm | M2 Glucuronide [extracellular space] <-> M2 Glucuronide [periplasm] | several | - | - | -
Glucuronate transport in via proton symport M2 Glucuronide, periplasmatic | M2 Glucuronide [periplasm] + H+ [periplasm] -> M2 Glucuronide [cytosol] + H+ [cytosol] | several | - | - | -
beta-glucuronidase reaction product export Gemfibrozil M2 (Benzyl Alcohol Metabolite), periplasmatic | Gemfibrozil M2 (Benzyl Alcohol Metabolite) [cytosol] -> Gemfibrozil M2 (Benzyl Alcohol Metabolite) [periplasm] | several | - | - | -
Gemfibrozil M2 (Benzyl Alcohol Metabolite) diffusion extracellular to periplasm | Gemfibrozil M2 (Benzyl Alcohol Metabolite) [extracellular space] <-> Gemfibrozil M2 (Benzyl Alcohol Metabolite) [periplasm] | several | - | - | -
M1 Glucuronide diffusion extracellular to periplasm | M1 Glucuronide [extracellular space] <-> M1 Glucuronide [periplasm] | several | - | - | -
Glucuronate transport in via proton symport M1 Glucuronide, periplasmatic | M1 Glucuronide [periplasm] + H+ [periplasm] -> M1 Glucuronide [cytosol] + H+ [cytosol] | several | - | - | -
beta-glucuronidase reaction product export Gemfibrozil M1 (4-Ring Hydroxylated Metabolite), periplasmatic | Gemfibrozil M1 (4-Ring Hydroxylated Metabolite) [cytosol] -> Gemfibrozil M1 (4-Ring Hydroxylated Metabolite) [periplasm] | several | - | - | -
Gemfibrozil M1 (4-Ring Hydroxylated Metabolite) diffusion extracellular to periplasm | Gemfibrozil M1 (4-Ring Hydroxylated Metabolite) [extracellular space] <-> Gemfibrozil M1 (4-Ring Hydroxylated Metabolite) [periplasm] | several | - | - | -
beta-glucuronidase reaction product export Gemfibrozil, periplasmatic | Gemfibrozil [cytosol] -> Gemfibrozil [periplasm] | several | - | - | -
Gemfibrozil diffusion extracellular to periplasm | Gemfibrozil [extracellular space] <-> Gemfibrozil [periplasm] | several | - | - | -
Guanosine diffusion extracellular to periplasm | Guanosine [extracellular space] <-> Guanosine [periplasm] | several | - | - | -
Guanosine Transport in via Proton Symport Reversible, periplasmatic | Guanosine [periplasm] + H+ [periplasm] <-> Guanosine [cytosol] + H+ [cytosol] | several | - | - | -
glucuronide-thiomethyl-acetaminophen conjugate diffusion extracellular to periplasm | glucuronide-thiomethyl-acetaminophen conjugate [extracellular space] <-> glucuronide-thiomethyl-acetaminophen conjugate [periplasm] | several | - | - | -
Glucuronate transport in via proton symport glucuronide-thiomethyl-acetaminophen conjugate, periplasmatic | glucuronide-thiomethyl-acetaminophen conjugate [periplasm] + H+ [periplasm] -> glucuronide-thiomethyl-acetaminophen conjugate [cytosol] + H+ [cytosol] | several | - | - | -
Water diffusion extracellular to periplasm | H2O [extracellular space] <-> H2O [periplasm] | several | - | - | -
H2O Transport via Diffusion, periplasmatic | H2O [periplasm] <-> H2O [cytosol] | several | - | - | -
hydrogen transport, periplasmatic | Hydrogen [cytosol] <-> Hydrogen [periplasm] | several | - | - | -
Hydrogen diffusion extracellular to periplasm | Hydrogen [extracellular space] <-> Hydrogen [periplasm] | several | - | - | -
Hexadecanoate (n-C16:0) diffusion extracellular to periplasm | Hexadecanoate (n-C16:0) [extracellular space] <-> Hexadecanoate (n-C16:0) [periplasm] | several | - | - | -
Hexadecanoate transport via proton symport, periplasmatic | H+ [periplasm] + Hexadecanoate (n-C16:0) [periplasm] -> H+ [cytosol] + Hexadecanoate (n-C16:0) [cytosol] | several | - | - | -
hexanesulfonate diffusion extracellular to periplasm | hexanesulfonate [extracellular space] <-> hexanesulfonate [periplasm] | several | - | - | -
hexanesulfonate transport via ABC system, periplasmatic | ATP [cytosol] + H2O [cytosol] + hexanesulfonate [periplasm] -> ADP [cytosol] + H+ [cytosol] + hexanesulfonate [cytosol] + phosphate [cytosol] | several | - | - | -
Mercury (Hg+2) ABC transporter, periplasmatic | ATP [cytosol] + H2O [cytosol] + Hg2+ [cytosol] -> ADP [cytosol] + H+ [cytosol] + Hg2+ [periplasm] + phosphate [cytosol] | several | - | - | -
Hg2+ diffusion extracellular to periplasm | Hg2+ [extracellular space] <-> Hg2+ [periplasm] | several | - | - | -
L-histidine diffusion extracellular to periplasm | L-histidine [extracellular space] <-> L-histidine [periplasm] | several | - | - | -
Transport of L-Histidine by Y+ Transporter, periplasmatic | L-histidine [cytosol] <-> L-histidine [periplasm] | several | - | - | -
L-histidine transport via ABC system, periplasmatic | ATP [cytosol] + H2O [cytosol] + L-histidine [periplasm] -> ADP [cytosol] + H+ [cytosol] + L-histidine [cytosol] + phosphate [cytosol] | several | 3.6.3.21 | - | -
L histidine transport in via proton symport, periplasmatic | H+ [periplasm] + L-histidine [periplasm] -> H+ [cytosol] + L-histidine [cytosol] | several | - | - | -
Hesperetin 3,7-Diglucuronide diffusion extracellular to periplasm | Hesperetin 3,7-Diglucuronide [extracellular space] <-> Hesperetin 3,7-Diglucuronide [periplasm] | several | - | - | -
Glucuronate transport in via proton symport Hesperetin 3 7-Diglucuronide, periplasmatic | H+ [periplasm] + Hesperetin 3,7-Diglucuronide [periplasm] -> H+ [cytosol] + Hesperetin 3,7-Diglucuronide [cytosol] | several | - | - | -
Hesperetin 3-O-Glucuronide 7-Sulfate diffusion extracellular to periplasm | Hesperetin 3-O-Glucuronide 7-Sulfate [extracellular space] <-> Hesperetin 3-O-Glucuronide 7-Sulfate [periplasm] | several | - | - | -
Glucuronate transport in via proton symport Hesperetin 3-O-Glucuronide 7-Sulfate, periplasmatic | H+ [periplasm] + Hesperetin 3-O-Glucuronide 7-Sulfate [periplasm] -> H+ [cytosol] + Hesperetin 3-O-Glucuronide 7-Sulfate [cytosol] | several | - | - | -
Hesperetin 3-O-Glucuronide (Aglycone Of Hesperidin) diffusion extracellular to periplasm | Hesperetin 3-O-Glucuronide (Aglycone Of Hesperidin) [extracellular space] <-> Hesperetin 3-O-Glucuronide (Aglycone Of Hesperidin) [periplasm] | several | - | - | -
Glucuronate transport in via proton symport Hesperetin 3-O-Glucuronide (Aglycone Of Hesperidin), periplasmatic | H+ [periplasm] + Hesperetin 3-O-Glucuronide (Aglycone Of Hesperidin) [periplasm] -> H+ [cytosol] + Hesperetin 3-O-Glucuronide (Aglycone Of Hesperidin) [cytosol] | several | - | - | -
beta-glucuronidase reaction product export Hesperetin 3-O-Glucuronide (Aglycone Of Hesperidin), periplasmatic | Hesperetin 3-O-Glucuronide (Aglycone Of Hesperidin) [cytosol] -> Hesperetin 3-O-Glucuronide (Aglycone Of Hesperidin) [periplasm] | several | - | - | -
beta-glucuronidase reaction product export Hesperetin 3-O-Sulfate, periplasmatic | Hesperetin 3-O-Sulfate [cytosol] -> Hesperetin 3-O-Sulfate [periplasm] | several | - | - | -
Hesperetin 3-O-Sulfate diffusion extracellular to periplasm | Hesperetin 3-O-Sulfate [extracellular space] <-> Hesperetin 3-O-Sulfate [periplasm] | several | - | - | -
Hesperetin 7-O-Glucuronide 3-Sulfate diffusion extracellular to periplasm | Hesperetin 7-O-Glucuronide 3-Sulfate [extracellular space] <-> Hesperetin 7-O-Glucuronide 3-Sulfate [periplasm] | several | - | - | -
Glucuronate transport in via proton symport Hesperetin 7-O-Glucuronide 3-Sulfate, periplasmatic | H+ [periplasm] + Hesperetin 7-O-Glucuronide 3-Sulfate [periplasm] -> H+ [cytosol] + Hesperetin 7-O-Glucuronide 3-Sulfate [cytosol] | several | - | - | -
Hesperetin 7-O-Glucuronide (Aglycone Of Hesperidin) diffusion extracellular to periplasm | Hesperetin 7-O-Glucuronide (Aglycone Of Hesperidin) [extracellular space] <-> Hesperetin 7-O-Glucuronide (Aglycone Of Hesperidin) [periplasm] | several | - | - | -
Glucuronate transport in via proton symport Hesperetin 7-O-Glucuronide (Aglycone Of Hesperidin), periplasmatic | H+ [periplasm] + Hesperetin 7-O-Glucuronide (Aglycone Of Hesperidin) [periplasm] -> H+ [cytosol] + Hesperetin 7-O-Glucuronide (Aglycone Of Hesperidin) [cytosol] | several | - | - | -
beta-glucuronidase reaction product export Hesperetin 7-O-Glucuronide (Aglycone Of Hesperidin), periplasmatic | Hesperetin 7-O-Glucuronide (Aglycone Of Hesperidin) [cytosol] -> Hesperetin 7-O-Glucuronide (Aglycone Of Hesperidin) [periplasm] | several | - | - | -
beta-glucuronidase reaction product export Hesperetin 7-O-Sulfate, periplasmatic | Hesperetin 7-O-Sulfate [cytosol] -> Hesperetin 7-O-Sulfate [periplasm] | several | - | - | -
Hesperetin 7-O-Sulfate diffusion extracellular to periplasm | Hesperetin 7-O-Sulfate [extracellular space] <-> Hesperetin 7-O-Sulfate [periplasm] | several | - | - | -
beta-glucuronidase reaction product export Hesperetin, periplasmatic | Hesperetin [cytosol] -> Hesperetin [periplasm] | several | - | - | -
Hesperetin diffusion extracellular to periplasm | Hesperetin [extracellular space] <-> Hesperetin [periplasm] | several | - | - | -
Hypoxanthine diffusion extracellular to periplasm | Hypoxanthine [extracellular space] <-> Hypoxanthine [periplasm] | several | - | - | -
Hypoxanthine transport irreversible, periplasmatic | Hypoxanthine [periplasm] -> Hypoxanthine [cytosol] | several | - | - | -
proton diffusion extracellular to periplasm | H+ [extracellular space] <-> H+ [periplasm] | several | - | - | -
ibuprofen acyl glucuronide diffusion extracellular to periplasm | ibuprofen acyl glucuronide [extracellular space] <-> ibuprofen acyl glucuronide [periplasm] | several | - | - | -
Glucuronate transport in via proton symport ibuprofen acyl glucuronide, periplasmatic | H+ [periplasm] + ibuprofen acyl glucuronide [periplasm] -> H+ [cytosol] + ibuprofen acyl glucuronide [cytosol] | several | - | - | -
beta-glucuronidase reaction product export ibuprofen-S, periplasmatic | ibuprofen-S [cytosol] -> ibuprofen-S [periplasm] | several | - | - | -
ibuprofen-S diffusion extracellular to periplasm | ibuprofen-S [extracellular space] <-> ibuprofen-S [periplasm] | several | - | - | -
L-Idonate diffusion extracellular to periplasm | L-Idonate [extracellular space] <-> L-Idonate [periplasm] | several | - | - | -
L-idonate transport via proton symport, reversible, periplasmatic | H+ [periplasm] + L-Idonate [periplasm] <-> H+ [cytosol] + L-Idonate [cytosol] | several | 3.6.3 | - | -
L-isoleucine diffusion extracellular to periplasm | L-isoleucine [extracellular space] <-> L-isoleucine [periplasm] | several | - | - | -
L-isoleucine transport via ABC system, periplasmatic | ATP [cytosol] + H2O [cytosol] + L-isoleucine [periplasm] -> ADP [cytosol] + H+ [cytosol] + L-isoleucine [cytosol] + phosphate [cytosol] | several | - | - | -
L-isoleucine reversible transport via proton symport, periplasmatic | H+ [periplasm] + L-isoleucine [periplasm] <-> H+ [cytosol] + L-isoleucine [cytosol] | several | - | - | -
Indomethacin Glucuronide diffusion extracellular to periplasm | Indomethacin Glucuronide [extracellular space] <-> Indomethacin Glucuronide [periplasm] | several | - | - | -
Glucuronate transport in via proton symport Indomethacin Glucuronide, periplasmatic | H+ [periplasm] + Indomethacin Glucuronide [periplasm] -> H+ [cytosol] + Indomethacin Glucuronide [cytosol] | several | - | - | -
beta-glucuronidase reaction product export Indomethacin, periplasmatic | Indomethacin [cytosol] -> Indomethacin [periplasm] | several | - | - | -
Indomethacin diffusion extracellular to periplasm | Indomethacin [extracellular space] <-> Indomethacin [periplasm] | several | - | - | -
indole-3-acetate diffusion extracellular to periplasm | indole-3-acetate [extracellular space] <-> indole-3-acetate [periplasm] | several | - | - | -
Indole-3-acetate transport in via proton symport reversible, periplasmatic | H+ [periplasm] + indole-3-acetate [periplasm] <-> H+ [cytosol] + indole-3-acetate [cytosol] | several | - | - | -
Indole diffusion extracellular to periplasm | Indole [extracellular space] <-> Indole [periplasm] | several | - | - | -
Indole transport via proton symport, reversible, periplasmatic | H+ [periplasm] + Indole [periplasm] <-> H+ [cytosol] + Indole [cytosol] | several | - | - | -
Inosine diffusion extracellular to periplasm | Inosine [extracellular space] <-> Inosine [periplasm] | several | - | - | -
Inosine Transport in via Proton Symport, Reversible, periplasmatic | H+ [periplasm] + Inosine [periplasm] <-> H+ [cytosol] + Inosine [cytosol] | several | - | - | -
Indanyl Glucuronide M1 diffusion extracellular to periplasm | Indanyl Glucuronide M1 [extracellular space] <-> Indanyl Glucuronide M1 [periplasm] | several | - | - | -
Glucuronate transport in via proton symport Indanyl Glucuronide M1, periplasmatic | H+ [periplasm] + Indanyl Glucuronide M1 [periplasm] -> H+ [cytosol] + Indanyl Glucuronide M1 [cytosol] | several | - | - | -
beta-glucuronidase reaction product export Indinavir, periplasmatic | Indinavir [cytosol] -> Indinavir [periplasm] | several | - | - | -
Indinavir diffusion extracellular to periplasm | Indinavir [extracellular space] <-> Indinavir [periplasm] | several | - | - | -
Isethionic acid diffusion extracellular to periplasm | Isethionic acid [extracellular space] <-> Isethionic acid [periplasm] | several | - | - | -
isethionate transport via ABC system, periplasmatic | ATP [cytosol] + H2O [cytosol] + Isethionic acid [periplasm] -> ADP [cytosol] + H+ [cytosol] + Isethionic acid [cytosol] + phosphate [cytosol] | several | - | - | -
Isoniazid diffusion extracellular to periplasm | Isoniazid [extracellular space] <-> Isoniazid [periplasm] | several | - | - | -
Isoniazid permease, periplasmatic | Isoniazid [periplasm] <-> Isoniazid [cytosol] | several | - | - | -
Isosorbide 5-Mononitrate 2-Beta-D-Glucuronide diffusion extracellular to periplasm | Isosorbide 5-Mononitrate 2-Beta-D-Glucuronide [extracellular space] <-> Isosorbide 5-Mononitrate 2-Beta-D-Glucuronide [periplasm] | several | - | - | -
Glucuronate transport in via proton symport Isosorbide 5-Mononitrate 2-Beta-D-Glucuronide, periplasmatic | H+ [periplasm] + Isosorbide 5-Mononitrate 2-Beta-D-Glucuronide [periplasm] -> H+ [cytosol] + Isosorbide 5-Mononitrate 2-Beta-D-Glucuronide [cytosol] | several | - | - | -
beta-glucuronidase reaction product export Isosorbide 5-Mononitrate, periplasmatic | Isosorbide 5-Mononitrate [cytosol] -> Isosorbide 5-Mononitrate [periplasm] | several | - | - | -
Isosorbide 5-Mononitrate  diffusion extracellular to periplasm | Isosorbide 5-Mononitrate [extracellular space] <-> Isosorbide 5-Mononitrate [periplasm] | several | - | - | -
Ketoprofen Glucuronide diffusion extracellular to periplasm | Ketoprofen Glucuronide [extracellular space] <-> Ketoprofen Glucuronide [periplasm] | several | - | - | -
Glucuronate transport in via proton symport Ketoprofen Glucuronide, periplasmatic | H+ [periplasm] + Ketoprofen Glucuronide [periplasm] -> H+ [cytosol] + Ketoprofen Glucuronide [cytosol] | several | - | - | -
beta-glucuronidase reaction product export Ketoprofen (2-(3-Benzoylphenyl)Propionic Acid), periplasmatic | Ketoprofen (2-(3-Benzoylphenyl)Propionic Acid) [cytosol] -> Ketoprofen (2-(3-Benzoylphenyl)Propionic Acid) [periplasm] | several | - | - | -
Ketoprofen (2-(3-Benzoylphenyl)Propionic Acid) diffusion extracellular to periplasm | Ketoprofen (2-(3-Benzoylphenyl)Propionic Acid) [extracellular space] <-> Ketoprofen (2-(3-Benzoylphenyl)Propionic Acid) [periplasm] | several | - | - | -
potassium diffusion extracellular to periplasm | potassium [extracellular space] <-> potassium [periplasm] | several | - | - | -
potassium transport via uniport reversible (facilitated diffusion), periplasmatic | potassium [periplasm] <-> potassium [cytosol] | several | - | - | -
potassium proton antiporter irreversible, periplasmatic | H+ [periplasm] + potassium [cytosol] -> H+ [cytosol] + potassium [periplasm] | several | - | - | -
Lactulose diffusion extracellular to periplasm | Lactulose [extracellular space] <-> Lactulose [periplasm] | several | - | - | -
Lactulose transport via proton symport, periplasmatic | H+ [periplasm] + Lactulose [periplasm] <-> H+ [cytosol] + Lactulose [cytosol] | several | - | - | -
D-lactate diffusion extracellular to periplasm | D-lactate [extracellular space] <-> D-lactate [periplasm] | several | - | - | -
D-Lactate Transport via Proton Symport, periplasmatic | H+ [periplasm] + D-lactate [periplasm] <-> H+ [cytosol] + D-lactate [cytosol] | several | - | - | -
L-lactate diffusion extracellular to periplasm | L-lactate [extracellular space] <-> L-lactate [periplasm] | several | - | - | -
L-Lactate Reversible Transport via Proton Symport, periplasmatic | H+ [periplasm] + L-lactate [periplasm] <-> H+ [cytosol] + L-lactate [cytosol] | several | - | - | -
Lactose diffusion extracellular to periplasm | Lactose [extracellular space] <-> Lactose [periplasm] | several | - | - | -
lactose transport via ABC system (import), periplasmatic | ATP [cytosol] + H2O [cytosol] + Lactose [periplasm] -> ADP [cytosol] + H+ [cytosol] + Lactose [cytosol] + phosphate [cytosol] | several | - | - | -
Lactose transport via proton symport, periplasmatic | H+ [periplasm] + Lactose [periplasm] <-> H+ [cytosol] + Lactose [cytosol] | several | - | - | -
L-cysteate(1-) diffusion extracellular to periplasm | L-cysteate(1-) [extracellular space] <-> L-cysteate(1-) [periplasm] | several | - | - | -
L-cysteate transport via ABC system, periplasmatic | L-cysteate(1-) [periplasm] + ATP [cytosol] + H2O [cytosol] -> L-cysteate(1-) [cytosol] + ADP [cytosol] + H+ [cytosol] + phosphate [cytosol] | several | - | - | -
L-leucine diffusion extracellular to periplasm | L-leucine [extracellular space] <-> L-leucine [periplasm] | several | - | - | -
L-leucine transport via ABC system, periplasmatic | ATP [cytosol] + H2O [cytosol] + L-leucine [periplasm] -> ADP [cytosol] + H+ [cytosol] + L-leucine [cytosol] + phosphate [cytosol] | several | - | - | -
L-leucine reversible transport via proton symport, periplasmatic | H+ [periplasm] + L-leucine [periplasm] <-> H+ [cytosol] + L-leucine [cytosol] | several | - | - | -
beta-glucuronidase reaction product export Losartan-E3174/ losartan-M6, periplasmatic | Losartan-E3174/ losartan-M6 [cytosol] -> Losartan-E3174/ losartan-M6 [periplasm] | several | - | - | -
Losartan-E3174/ losartan-M6 diffusion extracellular to periplasm | Losartan-E3174/ losartan-M6 [extracellular space] <-> Losartan-E3174/ losartan-M6 [periplasm] | several | - | - | -
Losartan-N1-glucuronide diffusion extracellular to periplasm | Losartan-N1-glucuronide [extracellular space] <-> Losartan-N1-glucuronide [periplasm] | several | - | - | -
Glucuronate transport in via proton symport Losartan-N1-glucuronide, periplasmatic | H+ [periplasm] + Losartan-N1-glucuronide [periplasm] -> H+ [cytosol] + Losartan-N1-glucuronide [cytosol] | several | - | - | -
Losartan-M4 (glucuronide derivative) diffusion extracellular to periplasm | Losartan-M4 (glucuronide derivative) [extracellular space] <-> Losartan-M4 (glucuronide derivative) [periplasm] | several | - | - | -
Glucuronate transport in via proton symport Losartan-M4 (glucuronide derivative), periplasmatic | H+ [periplasm] + Losartan-M4 (glucuronide derivative) [periplasm] -> H+ [cytosol] + Losartan-M4 (glucuronide derivative) [cytosol] | several | - | - | -
Losartan-N2-glucuronide / Losartan-M7 diffusion extracellular to periplasm | Losartan-N2-glucuronide / Losartan-M7 [extracellular space] <-> Losartan-N2-glucuronide / Losartan-M7 [periplasm] | several | - | - | -
Glucuronate transport in via proton symport Losartan-N2-glucuronide / Losartan-M7, periplasmatic | H+ [periplasm] + Losartan-N2-glucuronide / Losartan-M7 [periplasm] -> H+ [cytosol] + Losartan-N2-glucuronide / Losartan-M7 [cytosol] | several | - | - | -
beta-glucuronidase reaction product export Losartan, periplasmatic | Losartan [cytosol] -> Losartan [periplasm] | several | - | - | -
Losartan diffusion extracellular to periplasm | Losartan [extracellular space] <-> Losartan [periplasm] | several | - | - | -
Glycodeoxycholic Acid diffusion extracellular to periplasm | Glycodeoxycholic Acid [extracellular space] <-> Glycodeoxycholic Acid [periplasm] | several | - | - | -
Maltohexaose diffusion extracellular to periplasm | Maltohexaose [extracellular space] <-> Maltohexaose [periplasm] | several | - | - | -
maltohexaose transport via ABC system, periplasmatic | ATP [cytosol] + H2O [cytosol] + Maltohexaose [periplasm] -> ADP [cytosol] + H+ [cytosol] + Maltohexaose [cytosol] + phosphate [cytosol] | several | - | - | -
maltotriose diffusion extracellular to periplasm | maltotriose [extracellular space] <-> maltotriose [periplasm] | several | - | - | -
Maltotriose transport via ABC system, periplasmatic | ATP [cytosol] + H2O [cytosol] + maltotriose [periplasm] -> ADP [cytosol] + H+ [cytosol] + maltotriose [cytosol] + phosphate [cytosol] | several | 3.6.3 | - | -
Maltose diffusion extracellular to periplasm | Maltose [extracellular space] <-> Maltose [periplasm] | several | - | - | -
maltose transport via ABC system, periplasmatic | ATP [cytosol] + H2O [cytosol] + Maltose [periplasm] -> ADP [cytosol] + H+ [cytosol] + Maltose [cytosol] + phosphate [cytosol] | several | 3.6.3.19 | - | -
maltose transport via PEP:Pyr PTS, periplasmatic | Maltose [periplasm] + Phosphoenolpyruvate [cytosol] -> Maltose 6-phosphate [cytosol] + Pyruvate [cytosol] | several | - | - | -
(S)-malate(2-) diffusion extracellular to periplasm | L-malate [extracellular space] <-> L-malate [periplasm] | several | - | - | -
Malate transport via proton symport (2 H), periplasmatic | 2 H+ [periplasm] + L-malate [periplasm] -> 2 H+ [cytosol] + L-malate [cytosol] | several | - | - | -
L-malate reversible transport via proton symport, periplasmatic | H+ [periplasm] + L-malate [periplasm] <-> H+ [cytosol] + L-malate [cytosol] | several | - | - | -
D-Mannose 6-phosphate diffusion extracellular to periplasm | D-Mannose 6-phosphate [extracellular space] <-> D-Mannose 6-phosphate [periplasm] | several | - | - | -
Mannose-6-phosphate transport via phosphate antiport, periplasmatic | D-Mannose 6-phosphate [periplasm] + 2 phosphate [cytosol] -> D-Mannose 6-phosphate [cytosol] + 2 phosphate [periplasm] | several | - | - | -
mannotriose (beta-1,4) diffusion extracellular to periplasm | mannotriose (beta-1,4) [extracellular space] <-> mannotriose (beta-1,4) [periplasm] | several | - | - | -
mannotriose transport via ABC transporter, periplasmatic | ATP [cytosol] + H2O [cytosol] + mannotriose (beta-1,4) [periplasm] -> ADP [cytosol] + H+ [cytosol] + mannotriose (beta-1,4) [cytosol] + phosphate [cytosol] | several | - | - | -
D-Mannose diffusion extracellular to periplasm | D-Mannose [extracellular space] <-> D-Mannose [periplasm] | several | - | - | -
mannose transport via ABC transporter, periplasmatic | ATP [cytosol] + H2O [cytosol] + D-Mannose [periplasm] -> ADP [cytosol] + H+ [cytosol] + D-Mannose [cytosol] + phosphate [cytosol] | several | - | - | -
D-mannose transport via PEP:Pyr PTS, periplasmatic | D-Mannose [periplasm] + Phosphoenolpyruvate [cytosol] -> D-Mannose 6-phosphate [cytosol] + Pyruvate [cytosol] | several | - | - | -
Midazolam-Glucuronide diffusion extracellular to periplasm | Midazolam-Glucuronide [extracellular space] <-> Midazolam-Glucuronide [periplasm] | several | - | - | -
Glucuronate transport in via proton symport Midazolam-glucuronide, periplasmatic | H+ [periplasm] + Midazolam-Glucuronide [periplasm] -> H+ [cytosol] + Midazolam-Glucuronide [cytosol] | several | - | - | -
Midazolam Glucuronide diffusion extracellular to periplasm | Midazolam Glucuronide [extracellular space] <-> Midazolam Glucuronide [periplasm] | several | - | - | -
Glucuronate transport in via proton symport Midazolam Glucuronide, periplasmatic | H+ [periplasm] + Midazolam Glucuronide [periplasm] -> H+ [cytosol] + Midazolam Glucuronide [cytosol] | several | - | - | -
beta-glucuronidase reaction product export Midazolam, periplasmatic | Midazolam [cytosol] -> Midazolam [periplasm] | several | - | - | -
Midazolam diffusion extracellular to periplasm | Midazolam [extracellular space] <-> Midazolam [periplasm] | several | - | - | -
Melibiose diffusion extracellular to periplasm | Melibiose [extracellular space] <-> Melibiose [periplasm] | several | - | - | -
Melibiose transport in via symport, reversible, periplasmatic | H+ [periplasm] + Melibiose [periplasm] <-> H+ [cytosol] + Melibiose [cytosol] | several | - | - | -
methanol diffusion extracellular to periplasm | methanol [extracellular space] <-> methanol [periplasm] | several | - | - | -
Methanol Diffusion, periplasmatic | methanol [periplasm] <-> methanol [cytosol] | several | - | - | -
L-methionyl-L-alanine diffusion extracellular to periplasm | L-methionyl-L-alanine [extracellular space] <-> L-methionyl-L-alanine [periplasm] | several | - | - | -
L-methionyl-L-alanine transport via ABC system, periplasmatic | ATP [cytosol] + H2O [cytosol] + L-methionyl-L-alanine [periplasm] -> ADP [cytosol] + H+ [cytosol] + L-methionyl-L-alanine [cytosol] + phosphate [cytosol] | several | - | - | -
L-methionine-R-sulfoxide diffusion extracellular to periplasm | L-methionine-R-sulfoxide [extracellular space] <-> L-methionine-R-sulfoxide [periplasm] | several | - | - | -
L-methionine R-oxide transport via ABC system, periplasmatic | ATP [cytosol] + H2O [cytosol] + L-methionine-R-sulfoxide [periplasm] -> ADP [cytosol] + H+ [cytosol] + L-methionine-R-sulfoxide [cytosol] + phosphate [cytosol] | several | - | - | -
L-Methionine Sulfoxide diffusion extracellular to periplasm | L-Methionine Sulfoxide [extracellular space] <-> L-Methionine Sulfoxide [periplasm] | several | - | - | -
L-methionine S-oxide transport via ABC system, periplasmatic | ATP [cytosol] + H2O [cytosol] + L-Methionine Sulfoxide [periplasm] -> ADP [cytosol] + H+ [cytosol] + L-Methionine Sulfoxide [cytosol] + phosphate [cytosol] | several | - | - | -
D-Methionine diffusion extracellular to periplasm | D-Methionine [extracellular space] <-> D-Methionine [periplasm] | several | - | - | -
D-methionine transport via ABC system, periplasmatic | ATP [cytosol] + H2O [cytosol] + D-Methionine [periplasm] -> ADP [cytosol] + H+ [cytosol] + D-Methionine [cytosol] + phosphate [cytosol] | several | - | - | -
L-methionine diffusion extracellular to periplasm | L-methionine [extracellular space] <-> L-methionine [periplasm] | several | - | - | -
L-methionine transport via ABC system, periplasmatic | ATP [cytosol] + H2O [cytosol] + L-methionine [periplasm] -> ADP [cytosol] + H+ [cytosol] + L-methionine [cytosol] + phosphate [cytosol] | several | - | - | -
magnesium diffusion extracellular to periplasm | magnesium [extracellular space] <-> magnesium [periplasm] | several | - | - | -
magnesium transport via ABC system, periplasmatic | ATP [cytosol] + H2O [cytosol] + magnesium [periplasm] -> ADP [cytosol] + H+ [cytosol] + magnesium [cytosol] + phosphate [cytosol] | several | - | - | -
magnesium transport in/out via permease (no H+), periplasmatic | magnesium [cytosol] <-> magnesium [periplasm] | several | - | - | -
Misonidazole Glucuronide diffusion extracellular to periplasm | Misonidazole Glucuronide [extracellular space] <-> Misonidazole Glucuronide [periplasm] | several | - | - | -
Glucuronate transport in via proton symport Misonidazole Glucuronide, periplasmatic | H+ [periplasm] + Misonidazole Glucuronide [periplasm] -> H+ [cytosol] + Misonidazole Glucuronide [cytosol] | several | - | - | -
beta-glucuronidase reaction product export Misonidazole, periplasmatic | Misonidazole [cytosol] -> Misonidazole [periplasm] | several | - | - | -
Misonidazole diffusion extracellular to periplasm | Misonidazole [extracellular space] <-> Misonidazole [periplasm] | several | - | - | -
Menaquinone Secretion/ Uptake (Menaquinone 8), periplasmatic | Menaquinone 8 [cytosol] <-> Menaquinone 8 [periplasm] | several | - | - | -
Menaquinone 8 diffusion extracellular to periplasm | Menaquinone 8 [extracellular space] <-> Menaquinone 8 [periplasm] | several | - | - | -
Mn2+ diffusion extracellular to periplasm | Mn2+ [extracellular space] <-> Mn2+ [periplasm] | several | - | - | -
manganese transport in via proton symport, periplasmatic | H+ [periplasm] + Mn2+ [periplasm] -> H+ [cytosol] + Mn2+ [cytosol] | several | - | - | -
D-Mannitol diffusion extracellular to periplasm | D-Mannitol [extracellular space] <-> D-Mannitol [periplasm] | several | - | - | -
mannitol transport via PEP:Pyr PTS, periplasmatic | D-Mannitol [periplasm] + Phosphoenolpyruvate [cytosol] -> D-Mannitol 1-phosphate [cytosol] + Pyruvate [cytosol] | several | - | - | -

Subsystem: Transport, periplasmatic